Lipopolysaccharide biosynthesis in Helicobacter pylori (strain F16)
Subsystem of Path2Models BMID000000142652, a genome-scale metabolic model of Helicobacter pylori (strain F16). It holds 20 reactions and 17 genes.
The model assigns no subsystems; reactions are grouped by the KEGG pathway of their KEGG reaction, so a group may be only a fragment of its pathway. Arrows are two-way because the pipeline did not curate directions.

1. UDPglucose:lipopolysaccharide glucosyltransferase (MNXR59304_i), EC 2.4.1.-, 2.4.1.58
   UDP + D-glucosyllipopolysaccharide <=> 1-acyl-sn-glycero-3-phosphoserine + UDP-D-glucose(2-)  (intracellular)
   Genes: HPF16_0168 or HPF16_1313
   KEGG R01994

2. D-glycero-beta-D-manno-heptose-7-phosphate aldose-ketose-isomerase (MNXR4759_i), EC 5.3.1.28
   sedoheptulose 7-phosphate(2-) <=> D-glycero-beta-D-manno-heptose 7-phosphate  (intracellular)
   Genes: HPF16_0507
   KEGG R05645

3. ATP:D-glycero-beta-D-manno-heptose 7-phosphate 1-phosphotransferase (MNXR2785_i), EC 2.7.1.167
   H(+) + D-glycero-beta-D-manno-heptose 1,7-bisphosphate + ADP <=> D-glycero-beta-D-manno-heptose 7-phosphate + ATP  (intracellular)
   Genes: HPF16_0506
   KEGG R05646

4. D-glycero-beta-D-manno-heptose 1,7-bisphosphate 7-phosphohydrolase (MNXR2786_i), EC 3.1.3.82
   D-glycero-beta-D-manno-heptose 1,7-bisphosphate + H2O <=> D-glycero-beta-D-manno-heptose 1-phosphate + phosphate  (intracellular)
   Genes: HPF16_0504
   KEGG R05647

5. ATP:D-glycero-beta-D-manno-heptose 1-phosphate adenylyltransferase (MNXR55602_i), EC 2.7.7.70
   H(+) + D-glycero-beta-D-manno-heptose 1-phosphate + ATP <=> diphosphate(3-) + ADP-D-glycero-D-manno-heptose(2-)  (intracellular)
   Genes: HPF16_0506
   KEGG R05644

6. ADP-D-glycero-D-manno-heptose 6-epimerase (MNXR55011_i), EC 5.1.3.20
   ADP-D-glycero-D-manno-heptose(2-) <=> ADP-L-glycero-beta-D-manno-heptose  (intracellular)
   Genes: HPF16_0505
   KEGG R05176

7. CTP:3-deoxy-D-manno-octulosonate cytidylyltransferase (MNXR3174_i), EC 2.7.7.38
   H(+) + diphosphate(3-) + CMP-3-deoxy-D-manno-octulosonate <=> CTP(3-) + 3-deoxy-D-manno-octulosonate  (intracellular)
   Genes: HPF16_0238
   KEGG R03351

8. 3-Deoxy-D-manno-octulosonate-8-phosphate 8-phosphohydrolase (MNXR3175_i), EC 3.1.3.45
   phosphate + 3-deoxy-D-manno-octulosonate <=> 8-phosphonato-3-deoxy-D-manno-oct-2-ulosonate(3-) + H2O  (intracellular)
   Genes: HPF16_1484
   KEGG R03350

9. phosphoenolpyruvate:D-arabinose-5-phosphate C-(1-carboxyvinyl)transferase (phosphate-hydrolysing, 2-carboxy-2-oxoethyl-forming) (MNXR3176_i), EC 2.5.1.55, 4.1.2.16
   D-arabinose 5-phosphate + H2O + phosphoenolpyruvate <=> 8-phosphonato-3-deoxy-D-manno-oct-2-ulosonate(3-) + phosphate  (intracellular)
   Genes: HPF16_0003
   KEGG R03254

10. R05146 (MNXR37169_i), EC 2.3.1.-
   (KDO)2-(lauroyl)-lipid IVA + holo-[acyl-carrier protein] <=> a dodecanoyl-[acp] + (KDO)2-lipid IVA  (intracellular)
   Genes: HPF16_0287
   KEGG R05146

11. CMP-3-deoxy-D-manno-oct-2-ulosonate:(KDO)-lipid IVA 3-deoxy-D-manno-oct-2-ulosonate transferase (MNXR3620_i), EC 2.4.99.13
   H(+) + CMP + (KDO)2-lipid IVA <=> (KDO)-lipid IVA + CMP-3-deoxy-D-manno-octulosonate  (intracellular)
   Genes: HPF16_0936
   KEGG R05074, R06285

12. CMP-3-deoxy-D-manno-oct-2-ulosonate:lipid IVA 3-deoxy-D-manno-oct-2-ulosonate transferase (MNXR3619_i), EC 2.4.99.12
   H(+) + (KDO)-lipid IVA + CMP <=> lipid IVA(4-) + CMP-3-deoxy-D-manno-octulosonate  (intracellular)
   Genes: HPF16_0936
   KEGG R04658

13. ATP:2,3,2',3'-tetrakis(3-hydroxytetradecanoyl)-D-glucosaminyl-beta-D-1,6-glucosaminyl-alpha-phosphate 4-O'-phosphotransferase (MNXR5010_i), EC 2.7.1.130
   H(+) + lipid IVA(4-) + ADP <=> lipid A disaccharide + ATP  (intracellular)
   Genes: HPF16_0336
   KEGG R04657

14. UDP-2,3-bis(3-hydroxytetradecanoyl)glucosamine:2,3-bis-(3-hydroxytetradecanoyl)-alpha-D-glucosaminyl-1-phosphate 2,3-bis(3-hydroxytetradecanoyl)-glucosaminyltransferase (MNXR55674_i), EC 2.4.1.182
   H(+) + lipid A disaccharide + UDP <=> UDP-2,3-bis(3-hydroxytetradecanoyl)-D-glucosamine(2-) + lipid X(2-)  (intracellular)
   Genes: HPF16_0497
   KEGG R04606

15. UDP-2,3-bis[(3R)-3-hydroxymyristoyl]-alpha-D-glucosamine 2,3-bis[(3R)-3-hydroxymyristoyl]-beta-D-glucosaminyl 1-phosphate phosphohydrolase (MNXR5314_i), EC 3.6.1.54
   2 H(+) + lipid X(2-) + UMP(2-) <=> UDP-2,3-bis(3-hydroxytetradecanoyl)-D-glucosamine(2-) + H2O  (intracellular)
   Genes: HPF16_1002
   KEGG R04549

16. (3R)-3-hydroxymyristoyl-[acyl-carrier protein]:UDP-3-O-[(3R)-3-hydroxymyristoyl]-alpha-D-glucosamine N-acetyltransferase (MNXR36061_i), EC 2.3.1.191
   UDP-2,3-bis(3-hydroxytetradecanoyl)-D-glucosamine(2-) + holo-[acyl-carrier protein] <=> (3R)-3-Hydroxytetradecanoyl-[acyl-carrier protein] + UDP-3-O-[(3R)-3-hydroxytetradecanoyl]-D-glucosamine(1-)  (intracellular)
   Genes: HPF16_0202
   KEGG R04550

17. (R)-3-Hydroxytetradecanoly-[acyl-carrier-protein]:UDP-N-acetyl-glucosamine 3-O-(3-hydroxytetradecanoyl)transferase (MNXR36064_i), EC 2.3.1.129
   UDP-3-O-[(3R)-3-hydroxytetradecanoyl]-N-acetyl-alpha-D-glucosamine + holo-[acyl-carrier protein] <=> (3R)-3-Hydroxytetradecanoyl-[acyl-carrier protein] + UDP-N-acetyl-alpha-D-glucosamine(2-)  (intracellular)
   Genes: HPF16_0028
   KEGG R04567

18. UDP-3-O-[(3R)-3-hydroxymyristoyl]-N-acetylglucosamine amidohydrolase (MNXR56025_i), EC 3.5.1.108
   H2O + UDP-3-O-[(3R)-3-hydroxytetradecanoyl]-N-acetyl-alpha-D-glucosamine <=> UDP-3-O-[(3R)-3-hydroxytetradecanoyl]-D-glucosamine(1-) + acetate  (intracellular)
   Genes: HPF16_0399
   KEGG R04587

19. D-glycero-alpha-D-manno-heptose 1,7-bisphosphate 7-phosphohydrolase (MNXR9056_i), EC 3.1.3.83
   H2O + D-glycero-alpha-D-manno-heptose 1,7-bisphosphate <=> D-glycero-alpha-D-manno-heptose 1-phosphate + phosphate  (intracellular)
   Genes: HPF16_0504
   KEGG R09771

20. D-glycero-alpha-D-manno-heptose 7-phosphate aldose-ketose-isomerase (MNXR19003_i), EC 5.3.1.28
   sedoheptulose 7-phosphate(2-) <=> D-glycero-alpha-D-manno-heptose 7-phosphate  (intracellular)
   Genes: HPF16_0507
   KEGG R09769

Genes: HPF16_0238, HPF16_1484, HPF16_0336, HPF16_0497, HPF16_0168, HPF16_1313, HPF16_0507, HPF16_0504, HPF16_0506, HPF16_0287, HPF16_0936, HPF16_0505, HPF16_1002, HPF16_0003, HPF16_0202, HPF16_0399, HPF16_0028